One subsystem of completeGapfilledEcoliModel (Tjmoutinho/CANYUNs), a genome-scale metabolic model of an organism or community that the file does not name: 3 reactions and 2 genes.
The model file names no subsystems; reactions are grouped by the subsystem or pathway that their identifiers have in BiGG, VMH, KEGG or MetaCyc, so a group may be only a fragment of its pathway.

- Decanoyl CoA + Nicotinamide adenine dinucleotide <-> Trans-Dec-2-enoyl-CoA + H+ + Nicotinamide adenine dinucleotide - reduced in the cytosol. Acyl CoA dehydrogenase  decanoyl CoA (EC 1.1.1, 1.3.99.3), encoded by fig_511145_12_peg_1766_b1695_VBIEscCol129921_1766_.
- Dodecanoyl CoA n C120CoA + Nicotinamide adenine dinucleotide <-> H+ + Nicotinamide adenine dinucleotide - reduced + Trans Dodec 2 enoyl CoA in the cytosol. Acyl CoA dehydrogenase  dodecanoyl CoA, encoded by fig_511145_12_peg_1766_b1695_VBIEscCol129921_1766_.
- Acetyl-CoA + 17 H+ + 6 Malonyl-CoA + 12 Nicotinamide adenine dinucleotide phosphate - reduced -> 6 CO2 + 7 Coenzyme A + 5 H2O + 12 Nicotinamide adenine dinucleotide phosphate + Tetradecanoate (n-C14:0) in the cytosol. B-ketoacyl synthetase (n-C14:0) (EC 2.3.1.41), encoded by fig_511145_12_peg_2521_b2426_VBIEscCol129921_2521_.

Genes: fig_511145_12_peg_1766_b1695_VBIEscCol129921_1766_, fig_511145_12_peg_2521_b2426_VBIEscCol129921_2521_

Subsystem: Lipids